Microbial metabolism in diverse environments - Raphidiopsis curvata
KEGG pathway rcs01120
Organism: Raphidiopsis curvata (Prokaryotes > Bacteria > Cyanobacteriota > Raphidiopsis)
Projected from a reference pathway through KEGG orthologs, so not all of it need apply to this organism.
Class: Pathway map

## Reductive pentose phosphate cycle (Calvin cycle) (module M00165, complete in this genome)
Step 1: CO2 + D-Ribulose 1,5-bisphosphate <=> 3-Phospho-D-glycerate. D-Ribulose 1,5-bisphosphate + CO2 + H2O <=> 2 3-Phospho-D-glycerate (R00024, EC 4.1.1.39). Catalysed by ribulose-bisphosphate carboxylase large chain: NIES932_27780; ribulose-bisphosphate carboxylase small chain: NIES932_27760.
Step 2: 3-Phospho-D-glycerate <=> 3-Phospho-D-glyceroyl phosphate. ATP + 3-Phospho-D-glycerate <=> ADP + 3-Phospho-D-glyceroyl phosphate (R01512, EC 2.7.2.3). Catalysed by phosphoglycerate kinase: NIES932_25510.
Step 3: 3-Phospho-D-glyceroyl phosphate <=> D-Glyceraldehyde 3-phosphate. D-Glyceraldehyde 3-phosphate + Orthophosphate + NAD+ <=> 3-Phospho-D-glyceroyl phosphate + NADH + H+ (R01061, EC 1.2.1.12, 1.2.1.59). Catalysed by glyceraldehyde 3-phosphate dehydrogenase (phosphorylating): NIES932_00500; glyceraldehyde-3-phosphate dehydrogenase (NAD(P)+) (phosphorylating): NIES932_05340. Alternatively: D-Glyceraldehyde 3-phosphate + Orthophosphate + NADP+ <=> 3-Phospho-D-glyceroyl phosphate + NADPH + H+ (R01063, EC 1.2.1.59). Catalysed by glyceraldehyde-3-phosphate dehydrogenase (NAD(P)+) (phosphorylating): NIES932_05340.
Step 4: D-Glyceraldehyde 3-phosphate <=> Glycerone phosphate (R01015, EC 5.3.1.1). Catalysed by triosephosphate isomerase (TIM): NIES932_07460.
Step 5: D-Glyceraldehyde 3-phosphate + Glycerone phosphate <=> D-Fructose 1,6-bisphosphate. D-Fructose 1,6-bisphosphate <=> Glycerone phosphate + D-Glyceraldehyde 3-phosphate (R01068, EC 4.1.2.13). Catalysed by fructose-bisphosphate aldolase, class II: NIES932_30420.
Step 6: D-Fructose 1,6-bisphosphate <=> D-Fructose 6-phosphate. D-Fructose 1,6-bisphosphate + H2O <=> D-Fructose 6-phosphate + Orthophosphate (R00762, EC 3.1.3.11). Catalysed by fructose-1,6-bisphosphatase I: NIES932_24000; fructose-1,6-bisphosphatase II / sedoheptulose-1,7-bisphosphatase: glpX (NIES932_24720).
Step 7: D-Fructose 6-phosphate + D-Glyceraldehyde 3-phosphate <=> D-Erythrose 4-phosphate + D-Xylulose 5-phosphate (R01067, EC 2.2.1.1). Catalysed by transketolase: NIES932_12730, NIES932_28100, NIES932_28110.
Step 8: D-Erythrose 4-phosphate + Glycerone phosphate <=> Sedoheptulose 1,7-bisphosphate. Sedoheptulose 1,7-bisphosphate <=> Glycerone phosphate + D-Erythrose 4-phosphate (R01829, EC 4.1.2.13). Catalysed by fructose-bisphosphate aldolase, class II: NIES932_30420.
Step 9: From the product of step 7: D-Erythrose 4-phosphate + D-Fructose 6-phosphate <=> Sedoheptulose 7-phosphate + D-Glyceraldehyde 3-phosphate. Sedoheptulose 7-phosphate + D-Glyceraldehyde 3-phosphate <=> D-Erythrose 4-phosphate + D-Fructose 6-phosphate (R08575, EC 2.2.1.2). Catalysed by transaldolase: NIES932_00510.
Step 10: From the product of step 8: Sedoheptulose 1,7-bisphosphate <=> Sedoheptulose 7-phosphate. Sedoheptulose 1,7-bisphosphate + H2O <=> Sedoheptulose 7-phosphate + Orthophosphate (R01845, EC 3.1.3.11, 3.1.3.37). Catalysed by fructose-1,6-bisphosphatase II / sedoheptulose-1,7-bisphosphatase: glpX.
Step 11: Sedoheptulose 7-phosphate + D-Glyceraldehyde 3-phosphate <=> D-Ribose 5-phosphate + D-Xylulose 5-phosphate (R01641, EC 2.2.1.1). Catalysed by transketolase: NIES932_12730, NIES932_28100, NIES932_28110.
Step 12: D-Ribose 5-phosphate <=> D-Ribulose 5-phosphate (R01056, EC 5.3.1.6). Catalysed by ribose 5-phosphate isomerase A: NIES932_05490.
Step 13: From the product of step 11: D-Xylulose 5-phosphate <=> D-Ribulose 5-phosphate. D-Ribulose 5-phosphate <=> D-Xylulose 5-phosphate (R01529, EC 5.1.3.1). Catalysed by ribulose-phosphate 3-epimerase: NIES932_20820.
Step 14: D-Ribulose 5-phosphate <=> D-Ribulose 1,5-bisphosphate. ATP + D-Ribulose 5-phosphate <=> ADP + D-Ribulose 1,5-bisphosphate (R01523, EC 2.7.1.19). Catalysed by phosphoribulokinase: NIES932_16780, NIES932_24130.

## Pentose phosphate pathway (Pentose phosphate cycle) (module M00004, complete in this genome)
Step 1: beta-D-Glucose 6-phosphate <=> D-Glucono-1,5-lactone 6-phosphate. beta-D-Glucose 6-phosphate + NADP+ <=> D-Glucono-1,5-lactone 6-phosphate + NADPH + H+ (R02736, EC 1.1.1.363, 1.1.1.49). Catalysed by glucose-6-phosphate 1-dehydrogenase: NIES932_23990. Alternatively: beta-D-Glucose 6-phosphate + NAD+ <=> D-Glucono-1,5-lactone 6-phosphate + NADH + H+ (R10907, EC 1.1.1.363). Catalysed by glucose-6-phosphate 1-dehydrogenase: NIES932_23990.
Step 2: D-Glucono-1,5-lactone 6-phosphate <=> 6-Phospho-D-gluconate. D-Glucono-1,5-lactone 6-phosphate + H2O <=> 6-Phospho-D-gluconate (R02035, EC 3.1.1.31). Catalysed by 6-phosphogluconolactonase: NIES932_04780.
Step 3: 6-Phospho-D-gluconate <=> D-Ribulose 5-phosphate. 6-Phospho-D-gluconate + NADP+ <=> D-Ribulose 5-phosphate + CO2 + NADPH + H+ (R01528, EC 1.1.1.44). Catalysed by 6-phosphogluconate dehydrogenase: NIES932_15370. Alternatively: 6-Phospho-D-gluconate + NAD+ <=> D-Ribulose 5-phosphate + CO2 + NADH + H+ (R10221, EC 1.1.1.343). Catalysed by 6-phosphogluconate dehydrogenase: NIES932_15370.
Step 4: D-Ribulose 5-phosphate <=> D-Xylulose 5-phosphate. Reaction R01529 (NIES932_20820), as in step 13 of module M00165.
Step 5: From the product of step 3: D-Ribulose 5-phosphate <=> D-Ribose 5-phosphate. Reaction R01056 (NIES932_05490), as in step 12 of module M00165.
Step 6: D-Ribose 5-phosphate + D-Xylulose 5-phosphate <=> Sedoheptulose 7-phosphate + D-Glyceraldehyde 3-phosphate. Reaction R01641 (NIES932_12730, NIES932_28100, NIES932_28110), as in step 11 of module M00165.
Step 7: Sedoheptulose 7-phosphate + D-Glyceraldehyde 3-phosphate <=> D-Erythrose 4-phosphate + D-Fructose 6-phosphate. Reaction R08575 (NIES932_00510), as in step 9 of module M00165.
Step 8: D-Erythrose 4-phosphate + D-Xylulose 5-phosphate <=> D-Fructose 6-phosphate + D-Glyceraldehyde 3-phosphate. Reaction R01067 (NIES932_12730, NIES932_28100, NIES932_28110), as in step 7 of module M00165.
Step 9: D-Fructose 6-phosphate <=> alpha-D-Glucose 6-phosphate. alpha-D-Glucose 6-phosphate <=> D-Fructose 6-phosphate (R13199, EC 5.3.1.9). Catalysed by glucose-6-phosphate isomerase: NIES932_29740.
Step 10: alpha-D-Glucose 6-phosphate <=> beta-D-Glucose 6-phosphate (R02739, EC 5.3.1.9). Catalysed by glucose-6-phosphate isomerase: NIES932_29740.

## Assimilatory nitrate reduction, nitrate => ammonia (module M00531, complete in this genome)
Step 1: Nitrate <=> Nitrite. Nitrite + H2O + 2 Oxidized ferredoxin <=> Nitrate + 2 Reduced ferredoxin (R00791, EC 1.7.7.2). Catalysed by ferredoxin-nitrate reductase: NIES932_21060.
Step 2: Nitrite <=> Ammonia. Ammonia + 2 H2O + 6 Oxidized ferredoxin <=> Nitrite + 6 Reduced ferredoxin + 6 H+ (R00790, EC 1.7.7.1). Catalysed by ferredoxin-nitrite reductase: NIES932_01150, nirA (NIES932_21010).

## Reductive citrate cycle (Arnon-Buchanan cycle) (module M00173, partly present)
Step 1: Acetyl-CoA <=> Pyruvate. 2 Reduced ferredoxin + Acetyl-CoA + CO2 + 2 H+ <=> 2 Oxidized ferredoxin + Pyruvate + CoA (R01196, EC 1.2.7.1). Catalysed by pyruvate-ferredoxin/flavodoxin oxidoreductase: nifJ (NIES932_23900). Alternatively: Pyruvate + CoA + Oxidized flavodoxin <=> Acetyl-CoA + CO2 + Reduced flavodoxin (R10866, EC 1.2.8.1). Catalysed by pyruvate-ferredoxin/flavodoxin oxidoreductase: nifJ.
Step 2: Pyruvate <=> Phosphoenolpyruvate. ATP + Pyruvate + H2O <=> AMP + Phosphoenolpyruvate + Orthophosphate (R00199, EC 2.7.9.2). Catalysed by pyruvate, water dikinase: NIES932_01200, NIES932_23940, NIES932_24470.
Step 3: Phosphoenolpyruvate <=> Oxaloacetate. Orthophosphate + Oxaloacetate <=> H2O + Phosphoenolpyruvate + CO2 (R00345, EC 4.1.1.31). Catalysed by phosphoenolpyruvate carboxylase: NIES932_14380.
Step 4: Oxaloacetate <=> (S)-Malate. Reaction R00342. No gene is listed for this step.
Step 5: (S)-Malate <=> Fumarate. Reaction R01082. No gene is listed for this step.
Step 6: Fumarate <=> Succinate. Quinone + Succinate <=> Hydroquinone + Fumarate (R02164, EC 1.3.5.1). Catalysed by succinate dehydrogenase flavoprotein subunit: NIES932_17120; succinate dehydrogenase iron-sulfur subunit: NIES932_22150; succinate dehydrogenase cytochrome b subunit: NIES932_12700.
Step 7: Succinate <=> Succinyl-CoA. ATP + Succinate + CoA <=> ADP + Orthophosphate + Succinyl-CoA (R00405, EC 6.2.1.5). Catalysed by succinyl-CoA synthetase alpha subunit: NIES932_13350; succinyl-CoA synthetase beta subunit: NIES932_13360.
Step 8: Succinyl-CoA <=> 2-Oxoglutarate. Reaction R01197. No gene is listed for this step.
Step 9: 2-Oxoglutarate <=> Isocitrate. Isocitrate + NADP+ <=> 2-Oxoglutarate + CO2 + NADPH + H+ (R00267, EC 1.1.1.42). Catalysed by isocitrate dehydrogenase: NIES932_20850.
Step 10: Isocitrate <=> cis-Aconitate. Isocitrate <=> cis-Aconitate + H2O (R01900, EC 4.2.1.3). Catalysed by aconitate hydratase 2 / 2-methylisocitrate dehydratase: NIES932_27530.
Step 11: cis-Aconitate <=> Citrate. Citrate <=> cis-Aconitate + H2O (R01325, EC 4.2.1.3). Catalysed by aconitate hydratase 2 / 2-methylisocitrate dehydratase: NIES932_27530.
Step 12: Citrate <=> (3S)-Citryl-CoA. Reaction R01322. No gene is listed for this step.
Step 13: (3S)-Citryl-CoA <=> Oxaloacetate + Acetyl-CoA. Reaction R00354. No gene is listed for this step.

## Assimilatory sulfate reduction, sulfate => H2S (module M00176, partly present)
Step 1: Sulfate <=> Adenylyl sulfate. ATP + Sulfate <=> Diphosphate + Adenylyl sulfate (R00529, EC 2.7.7.4). Catalysed by sulfate adenylyltransferase: NIES932_24970.
Step 2: Adenylyl sulfate <=> 3'-Phosphoadenylyl sulfate. Reaction R00509. No gene is listed for this step.
Step 3: 3'-Phosphoadenylyl sulfate <=> Sulfite. Thioredoxin + 3'-Phosphoadenylyl sulfate <=> Thioredoxin disulfide + Sulfite + Adenosine 3',5'-bisphosphate (R02021, EC 1.8.4.8). Catalysed by phosphoadenosine phosphosulfate reductase: NIES932_05790.
Step 4: Sulfite <=> Hydrogen sulfide. Hydrogen sulfide + 6 Oxidized ferredoxin + 3 H2O <=> Sulfite + 6 Reduced ferredoxin + 6 H+ (R00859, EC 1.8.7.1). Catalysed by sulfite reductase (ferredoxin): NIES932_29960.

## Further reactions
Acetyl-CoA <=> Malonyl-CoA. ATP + Acetyl-CoA + HCO3- <=> ADP + Orthophosphate + Malonyl-CoA (R00742, EC 6.4.1.2). Catalysed by acetyl-CoA carboxylase, biotin carboxylase subunit: accC (NIES932_22210); acetyl-CoA carboxylase carboxyl transferase subunit alpha: NIES932_03030; acetyl-CoA carboxylase carboxyl transferase subunit beta: NIES932_10620; acetyl-CoA carboxylase biotin carboxyl carrier protein: NIES932_15990.
Acetaldehyde <=> Acetyl-CoA. Acetaldehyde + CoA + NAD+ <=> Acetyl-CoA + NADH + H+ (R00228, EC 1.2.1.10). Catalysed by acetaldehyde dehydrogenase / alcohol dehydrogenase: NIES932_05620.
Oxaloacetate + Acetyl-CoA <=> Citrate. Citrate + CoA <=> Acetyl-CoA + H2O + Oxaloacetate (R00351, EC 2.3.3.5). Catalysed by 2-methylcitrate synthase: NIES932_03600.
Isocitrate <=> Oxalosuccinate. Isocitrate + NADP+ <=> Oxalosuccinate + NADPH + H+ (R01899, EC 1.1.1.42). Catalysed by isocitrate dehydrogenase: NIES932_20850.
Oxalosuccinate <=> 2-Oxoglutarate. Oxalosuccinate <=> 2-Oxoglutarate + CO2 (R00268, EC 1.1.1.42). Catalysed by isocitrate dehydrogenase: NIES932_20850.
2-Oxoglutarate <=> L-Glutamate. L-Glutamate + NADP+ + H2O <=> 2-Oxoglutarate + Ammonia + NADPH + H+ (R00248, EC 1.4.1.3). Catalysed by glutamate dehydrogenase (NAD(P)+): NIES932_19990.
5-Oxopentanoate <=> Glutarate. 5-Oxopentanoate + NAD+ + H2O <=> Glutarate + NADH + H+ (R02401, EC 1.2.1.20). Catalysed by succinate-semialdehyde dehydrogenase / glutarate-semialdehyde dehydrogenase: NIES932_23390.
(S)-2-Hydroxyglutarate <=> 2-Oxoglutarate. (S)-2-Hydroxyglutarate + Quinone <=> 2-Oxoglutarate + Hydroquinone (R12217, EC 1.1.5.13). Catalysed by (S)-2-hydroxyglutarate dehydrogenase: NIES932_14280, NIES932_28040.
Glycine <=> L-Serine. 5,10-Methylenetetrahydrofolate + Glycine + H2O <=> Tetrahydrofolate + L-Serine (R00945, EC 2.1.2.1). Catalysed by glycine hydroxymethyltransferase: NIES932_16650.
2-Phospho-D-glycerate <=> Phosphoenolpyruvate. 2-Phospho-D-glycerate <=> Phosphoenolpyruvate + H2O (R00658, EC 4.2.1.11). Catalysed by enolase 1/2/3: NIES932_11640.
Acetate <=> Acetyl-CoA. ATP + Acetate + CoA <=> AMP + Diphosphate + Acetyl-CoA (R00235, EC 6.2.1.1). Catalysed by acetyl-CoA synthetase: NIES932_30660.
10-Formyltetrahydrofolate <=> 5,10-Methenyltetrahydrofolate. 5,10-Methenyltetrahydrofolate + H2O <=> 10-Formyltetrahydrofolate + H+ (R01655, EC 3.5.4.9). Catalysed by methylenetetrahydrofolate dehydrogenase (NADP+) / methenyltetrahydrofolate cyclohydrolase: NIES932_06730.
5,10-Methenyltetrahydrofolate <=> 5,10-Methylenetetrahydrofolate. 5,10-Methylenetetrahydrofolate + NADP+ <=> 5,10-Methenyltetrahydrofolate + NADPH (R01220, EC 1.5.1.5). Catalysed by methylenetetrahydrofolate dehydrogenase (NADP+) / methenyltetrahydrofolate cyclohydrolase: NIES932_06730.
5,10-Methylenetetrahydrofolate <=> 5-Methyltetrahydrofolate. 5-Methyltetrahydrofolate + NAD+ <=> 5,10-Methylenetetrahydrofolate + NADH + H+ (R07168, EC 1.5.1.54). Catalysed by methylenetetrahydrofolate reductase (NADH): NIES932_20660.
5-Amino-6-(1-D-ribitylamino)uracil <=> 5-Amino-5-(4-hydroxybenzyl)-6-(D-ribitylimino)-5,6-dihydrouracil. 5-Amino-6-(1-D-ribitylamino)uracil + L-Tyrosine + S-Adenosyl-L-methionine <=> 5-Amino-5-(4-hydroxybenzyl)-6-(D-ribitylimino)-5,6-dihydrouracil + Iminoglycine + L-Methionine + 5'-Deoxyadenosine (R12161, EC 2.5.1.147). Catalysed by 5-amino-6-(D-ribitylamino)uracil---L-tyrosine 4-hydroxyphenyl transferase: NIES932_30160.
5-Amino-5-(4-hydroxybenzyl)-6-(D-ribitylimino)-5,6-dihydrouracil <=> 7,8-Didemethyl-8-hydroxy-5-deazariboflavin. 5-Amino-5-(4-hydroxybenzyl)-6-(D-ribitylimino)-5,6-dihydrouracil + S-Adenosyl-L-methionine <=> 7,8-Didemethyl-8-hydroxy-5-deazariboflavin + Ammonia + L-Methionine + 5'-Deoxyadenosine (R12162, EC 4.3.1.32). Catalysed by 7,8-didemethyl-8-hydroxy-5-deazariboflavin synthase: NIES932_05040.
(2R)-O-Phospho-3-sulfolactate <=> (2R)-3-Sulfolactate. (2R)-O-Phospho-3-sulfolactate + H2O <=> (2R)-3-Sulfolactate + Orthophosphate (R05789, EC 3.1.3.71). Catalysed by 2-phosphosulfolactate phosphatase: NIES932_13330.
L-Aspartate <=> 4-Phospho-L-aspartate. ATP + L-Aspartate <=> ADP + 4-Phospho-L-aspartate (R00480, EC 2.7.2.4). Catalysed by aspartate kinase: NIES932_00520.
4-Phospho-L-aspartate <=> L-Aspartate 4-semialdehyde. L-Aspartate 4-semialdehyde + Orthophosphate + NADP+ <=> 4-Phospho-L-aspartate + NADPH + H+ (R02291, EC 1.2.1.11). Catalysed by aspartate-semialdehyde dehydrogenase: NIES932_20290.
2-Dehydro-3-deoxy-6-phospho-D-gluconate <=> Pyruvate + D-Glyceraldehyde 3-phosphate. 2-Dehydro-3-deoxy-6-phospho-D-gluconate <=> D-Glyceraldehyde 3-phosphate + Pyruvate (R05605, EC 4.1.2.14). Catalysed by 2-dehydro-3-deoxyphosphogluconate aldolase / (4S)-4-hydroxy-2-oxoglutarate aldolase: NIES932_10850.
D-Fructose 6-phosphate <=> D-Fructose 1,6-bisphosphate. ATP + D-Fructose 6-phosphate <=> ADP + D-Fructose 1,6-bisphosphate (R00756, EC 2.7.1.11). Catalysed by ATP-dependent phosphofructokinase / diphosphate-dependent phosphofructokinase: NIES932_23920.
(Z)-But-2-ene-1,2,3-tricarboxylate <=> (2S,3R)-3-Hydroxybutane-1,2,3-tricarboxylate. (2S,3R)-3-Hydroxybutane-1,2,3-tricarboxylate <=> (Z)-But-2-ene-1,2,3-tricarboxylate + H2O (R04425, EC 4.2.1.99). Catalysed by aconitate hydratase 2 / 2-methylisocitrate dehydratase: NIES932_27530.
Acetaldehyde <=> Acetate. Acetaldehyde + NAD+ + H2O <=> Acetate + NADH + H+ (R00710, EC 1.2.1.3). Catalysed by aldehyde dehydrogenase (NAD+): NIES932_20350.
Glycolate <=> Glyoxylate. Glycolate + Oxygen <=> Glyoxylate + Hydrogen peroxide (R00475, EC 1.1.3.15). Catalysed by glycolate dehydrogenase FAD-linked subunit: NIES932_17130; glycolate dehydrogenase FAD-binding subunit: NIES932_29440; glycolate dehydrogenase iron-sulfur subunit: NIES932_29430.
Glycolate <=> Glyoxylate. Glycolate + Acceptor <=> Glyoxylate + Reduced acceptor (R00476, EC 1.1.99.14). Catalysed by glycolate dehydrogenase FAD-linked subunit: NIES932_17130; glycolate dehydrogenase FAD-binding subunit: NIES932_29440; glycolate dehydrogenase iron-sulfur subunit: NIES932_29430.
Pyruvate <=> Phosphoenolpyruvate. ATP + Pyruvate <=> ADP + Phosphoenolpyruvate (R00200, EC 2.7.1.40). Catalysed by pyruvate kinase: NIES932_07820, NIES932_30690.
Pyruvate <=> Acetyl-CoA. Pyruvate + CoA + NAD+ <=> Acetyl-CoA + CO2 + NADH + H+ (R00209, EC 1.2.1.104). Catalysed by pyruvate dehydrogenase E1 component subunit alpha: NIES932_24030; pyruvate dehydrogenase E1 component subunit beta: NIES932_24100; dihydrolipoyl dehydrogenase: NIES932_09000; pyruvate dehydrogenase E2 component (dihydrolipoyllysine-residue acetyltransferase): NIES932_02530.
Pyruvate <=> Acetyl-CoA. Acetyl-CoA + Formate <=> CoA + Pyruvate (R00212, EC 2.3.1.54). Catalysed by formate C-acetyltransferase: NIES932_05610.
Succinate semialdehyde <=> Succinate. Succinate semialdehyde + NAD+ + H2O <=> Succinate + NADH + H+ (R00713, EC 1.2.1.16). Catalysed by succinate-semialdehyde dehydrogenase / glutarate-semialdehyde dehydrogenase: NIES932_23390.
Succinate semialdehyde <=> Succinate. Succinate semialdehyde + NADP+ + H2O <=> Succinate + NADPH + H+ (R00714, EC 1.2.1.16, 1.2.1.79). Catalysed by succinate-semialdehyde dehydrogenase / glutarate-semialdehyde dehydrogenase: NIES932_23390.
L-Glutamate <=> L-Glutamine. 2 L-Glutamate + 2 Oxidized ferredoxin <=> L-Glutamine + 2-Oxoglutarate + 2 Reduced ferredoxin + 2 H+ (R00021, EC 1.4.7.1). Catalysed by glutamate synthase (ferredoxin): NIES932_17880.
L-Glutamate <=> 2-Oxoglutarate. L-Glutamate + NAD+ + H2O <=> 2-Oxoglutarate + Ammonia + NADH + H+ (R00243, EC 1.4.1.3). Catalysed by glutamate dehydrogenase (NAD(P)+): NIES932_19990.
2-Oxoglutarate <=> Succinyl-CoA. 2-Oxoglutarate + CoA + NAD+ <=> Succinyl-CoA + CO2 + NADH + H+ (R08549, EC 1.2.1.105). Catalysed by dihydrolipoyl dehydrogenase: NIES932_09000.
L-Glutamate <=> L-Glutamyl-tRNA(Glu). tRNA(Glu) + L-Glutamate + ATP <=> L-Glutamyl-tRNA(Glu) + Diphosphate + AMP (R05578, EC 6.1.1.17). Catalysed by glutamyl-tRNA synthetase: NIES932_08320.
L-Glutamyl-tRNA(Glu) <=> (S)-4-Amino-5-oxopentanoate. L-Glutamyl-tRNA(Glu) + NADPH + H+ <=> (S)-4-Amino-5-oxopentanoate + tRNA(Glu) + NADP+ (R04109, EC 1.2.1.70). Catalysed by glutamyl-tRNA reductase: NIES932_24710.
(S)-4-Amino-5-oxopentanoate <=> 5-Aminolevulinate. 5-Aminolevulinate <=> (S)-4-Amino-5-oxopentanoate (R02272, EC 5.4.3.8). Catalysed by glutamate-1-semialdehyde 2,1-aminomutase: NIES932_00010.
5-Aminolevulinate <=> Porphobilinogen. 2 5-Aminolevulinate <=> Porphobilinogen + 2 H2O (R00036, EC 4.2.1.24). Catalysed by porphobilinogen synthase: NIES932_12560, hemB (NIES932_20550).
Porphobilinogen <=> Hydroxymethylbilane. 4 Porphobilinogen + H2O <=> Hydroxymethylbilane + 4 Ammonia (R00084, EC 2.5.1.61). Catalysed by hydroxymethylbilane synthase: NIES932_12570.
Hydroxymethylbilane <=> Uroporphyrinogen III. Hydroxymethylbilane <=> Uroporphyrinogen III + H2O (R03165, EC 4.2.1.75). Catalysed by uroporphyrinogen III methyltransferase / synthase: NIES932_21780.
Uroporphyrinogen III <=> Precorrin 2. 2 S-Adenosyl-L-methionine + Uroporphyrinogen III <=> 2 S-Adenosyl-L-homocysteine + Precorrin 2 (R03194, EC 2.1.1.107). Catalysed by uroporphyrin-III C-methyltransferase: NIES932_18960, NIES932_21790; uroporphyrinogen III methyltransferase / synthase: NIES932_21780.
3-Phospho-D-glycerate <=> 3-Phosphonooxypyruvate. 3-Phospho-D-glycerate + NAD+ <=> 3-Phosphonooxypyruvate + NADH + H+ (R01513, EC 1.1.1.95). Catalysed by D-3-phosphoglycerate dehydrogenase / 2-oxoglutarate reductase: NIES932_06880, NIES932_28460.
D-Fructose 6-phosphate <=> D-Fructose 1,6-bisphosphate. Diphosphate + D-Fructose 6-phosphate <=> Orthophosphate + D-Fructose 1,6-bisphosphate (R00764, EC 2.7.1.90). Catalysed by ATP-dependent phosphofructokinase / diphosphate-dependent phosphofructokinase: NIES932_23920.
D-Ribose 5-phosphate <=> 5-Phospho-alpha-D-ribose 1-diphosphate. ATP + D-Ribose 5-phosphate <=> AMP + 5-Phospho-alpha-D-ribose 1-diphosphate (R01049, EC 2.7.6.1). Catalysed by ribose-phosphate pyrophosphokinase: NIES932_11940.
L-Serine <=> O-Acetyl-L-serine. L-Serine + Acetyl-CoA <=> O-Acetyl-L-serine + CoA (R00586, EC 2.3.1.30). Catalysed by serine O-acetyltransferase: NIES932_24610.
Hydrogen sulfide + O-Acetyl-L-serine <=> Acetate + L-Cysteine. O-Acetyl-L-serine + Hydrogen sulfide <=> L-Cysteine + Acetate (R00897, EC 2.5.1.47). Catalysed by cysteine synthase: NIES932_02580.
L-Serine <=> 5,10-Methylenetetrahydromethanopterin. L-Serine + 5,6,7,8-Tetrahydromethanopterin <=> 5,10-Methylenetetrahydromethanopterin + Glycine + H2O (R09099, EC 2.1.2.1). Catalysed by glycine hydroxymethyltransferase: NIES932_16650.
2-Phospho-D-glycerate <=> 3-Phospho-D-glycerate (R01518, EC 5.4.2.12). Catalysed by 2,3-bisphosphoglycerate-independent phosphoglycerate mutase: NIES932_09970.
alpha-D-Glucose 6-phosphate <=> beta-D-Fructose 6-phosphate (R02740, EC 5.3.1.9). Catalysed by glucose-6-phosphate isomerase: NIES932_29740.
4-Hydroxybenzoate <=> Phenol. 4-Hydroxybenzoate <=> Phenol + CO2 (R01238, EC 4.1.1.61). Catalysed by flavin prenyltransferase: NIES932_17520.
S-(Hydroxymethyl)glutathione <=> S-Formylglutathione. S-(Hydroxymethyl)glutathione + NAD+ <=> S-Formylglutathione + NADH + H+ (R06983, EC 1.1.1.284). Catalysed by S-(hydroxymethyl)glutathione dehydrogenase / alcohol dehydrogenase: NIES932_28160.
L-Aspartate 4-semialdehyde <=> (2S,4S)-4-Hydroxy-2,3,4,5-tetrahydrodipicolinate. L-Aspartate 4-semialdehyde + Pyruvate <=> (2S,4S)-4-Hydroxy-2,3,4,5-tetrahydrodipicolinate + H2O (R10147, EC 4.3.3.7). Catalysed by 4-hydroxy-tetrahydrodipicolinate synthase: NIES932_20300.
Urea <=> HCO3- + Ammonia. Urea + 2 H2O <=> HCO3- + 2 Ammonia (R13420, EC 3.5.1.5). Catalysed by urease subunit alpha: NIES932_20360; urease subunit beta: NIES932_20370; urease subunit gamma: ureA (NIES932_20380).
Ammonia <=> L-Glutamine. ATP + L-Glutamate + Ammonia <=> ADP + Orthophosphate + L-Glutamine (R00253, EC 6.3.1.2). Catalysed by glutamine synthetase: NIES932_10920.
Acrylic acid <=> Acrylamide. Acrylic acid + Ammonia <=> Acrylamide + H2O (R05551, EC 3.5.1.4). Catalysed by amidase: NIES932_27080.
Acrylamide <=> Acrylonitrile. Acrylamide <=> Acrylonitrile + H2O (R05379, EC 4.2.1.84). Catalysed by nitrile hydratase subunit alpha: nthA (NIES932_12160); nitrile hydratase subunit beta: nthB (NIES932_12170).
Sulfate <=> Adenylyl sulfate. ADP + Sulfate <=> Orthophosphate + Adenylyl sulfate (R00530, EC 2.7.7.5). Catalysed by sulfate adenylyltransferase (ADP) / ATP adenylyltransferase: NIES932_31350.
3'-Phosphoadenylyl sulfate <=> Adenylyl sulfate. 3'-Phosphoadenylyl sulfate + H2O <=> Adenylyl sulfate + Orthophosphate (R00508, EC 3.1.3.7). Catalysed by 3'(2'), 5'-bisphosphate nucleotidase: NIES932_18790.
Thiosulfate <=> Sulfite. Thiosulfate + Cyanide ion <=> Sulfite + Thiocyanate (R01931, EC 2.8.1.1). Catalysed by thiosulfate/3-mercaptopyruvate sulfurtransferase: NIES932_26560.
UDP-glucose <=> UDP-glucuronate. UDP-glucose + H2O + 2 NAD+ <=> UDP-glucuronate + 2 NADH + 2 H+ (R00286, EC 1.1.1.22). Catalysed by UDPglucose 6-dehydrogenase: NIES932_10460.
Ethanol <=> Acetaldehyde. Ethanol + NAD+ <=> Acetaldehyde + NADH + H+ (R00754, EC 1.1.1.1). Catalysed by S-(hydroxymethyl)glutathione dehydrogenase / alcohol dehydrogenase: NIES932_28160; acetaldehyde dehydrogenase / alcohol dehydrogenase: NIES932_05620.
D-Fructose 1-phosphate <=> Glycerone phosphate. D-Fructose 1-phosphate <=> Glycerone phosphate + D-Glyceraldehyde (R02568, EC 4.1.2.13). Catalysed by fructose-bisphosphate aldolase, class II: NIES932_30420.
beta-D-Glucose <=> beta-D-Glucose 6-phosphate. ATP + beta-D-Glucose <=> ADP + beta-D-Glucose 6-phosphate (R01600, EC 2.7.1.2). Catalysed by glucokinase: NIES932_24040; glucokinase: NIES932_26790.
alpha-D-Glucose <=> alpha-D-Glucose 6-phosphate. ATP + alpha-D-Glucose <=> ADP + alpha-D-Glucose 6-phosphate (R01786, EC 2.7.1.2). Catalysed by glucokinase: NIES932_24040; glucokinase: NIES932_26790.
Butanal <=> Butanoyl-CoA. Butanal + CoA + NAD+ <=> Butanoyl-CoA + NADH + H+ (R01172, EC 1.2.1.10). Catalysed by acetaldehyde dehydrogenase / alcohol dehydrogenase: NIES932_05620.
Benzoyl phosphate <=> Benzoate. Benzoyl phosphate + H2O <=> Benzoate + Orthophosphate (R01421, EC 3.6.1.7). Catalysed by acylphosphatase: NIES932_08410.
Pyridoxine <=> Pyridoxal. Pyridoxine + NADP+ <=> Pyridoxal + NADPH + H+ (R01708, EC 1.1.1.65). Catalysed by pyridoxine 4-dehydrogenase: NIES932_16390.
Pyridoxamine <=> Pyridoxal. Pyridoxamine + H2O + Oxygen <=> Pyridoxal + Ammonia + Hydrogen peroxide (R01710, EC 1.4.3.5). Catalysed by pyridoxamine 5'-phosphate oxidase: NIES932_20110.
Pyridoxine <=> Pyridoxal. Pyridoxine + Oxygen <=> Pyridoxal + Hydrogen peroxide (R01711, EC 1.4.3.5). Catalysed by pyridoxamine 5'-phosphate oxidase: NIES932_20110.
L-Homoserine <=> O-Phospho-L-homoserine. ATP + L-Homoserine <=> ADP + O-Phospho-L-homoserine (R01771, EC 2.7.1.39). Catalysed by homoserine kinase: NIES932_22470.
O-Phospho-L-homoserine <=> L-Threonine. O-Phospho-L-homoserine + H2O <=> L-Threonine + Orthophosphate (R01466, EC 4.2.3.1). Catalysed by threonine synthase: NIES932_27840, NIES932_30600.
L-Homoserine <=> L-Aspartate 4-semialdehyde. L-Homoserine + NAD+ <=> L-Aspartate 4-semialdehyde + NADH + H+ (R01773, EC 1.1.1.3). Catalysed by homoserine dehydrogenase: NIES932_16750.
L-Homoserine <=> L-Aspartate 4-semialdehyde. L-Homoserine + NADP+ <=> L-Aspartate 4-semialdehyde + NADPH + H+ (R01775, EC 1.1.1.3). Catalysed by homoserine dehydrogenase: NIES932_16750.
L-Homoserine <=> O-Succinyl-L-homoserine. Succinyl-CoA + L-Homoserine <=> CoA + O-Succinyl-L-homoserine (R01777, EC 2.3.1.46). Catalysed by homoserine O-acetyltransferase/O-succinyltransferase: NIES932_26600.
LL-2,6-Diaminoheptanedioate <=> meso-2,6-Diaminoheptanedioate (R02735, EC 5.1.1.7). Catalysed by diaminopimelate epimerase: NIES932_06810.
meso-2,6-Diaminoheptanedioate <=> L-Lysine. meso-2,6-Diaminoheptanedioate <=> L-Lysine + CO2 (R00451, EC 4.1.1.20). Catalysed by diaminopimelate decarboxylase: NIES932_18630.
4-Hydroxyphenylglyoxylate <=> 4-Hydroxybenzaldehyde. 4-Hydroxyphenylglyoxylate <=> 4-Hydroxybenzaldehyde + CO2 (R02672, EC 4.1.1.7). Catalysed by benzoylformate decarboxylase: NIES932_25050.
2,3,4,5-Tetrahydrodipicolinate <=> (2S,4S)-4-Hydroxy-2,3,4,5-tetrahydrodipicolinate. 2,3,4,5-Tetrahydrodipicolinate + NAD+ + H2O <=> (2S,4S)-4-Hydroxy-2,3,4,5-tetrahydrodipicolinate + NADH + H+ (R04198, EC 1.17.1.8). Catalysed by 4-hydroxy-tetrahydrodipicolinate reductase: NIES932_15710.
2,3,4,5-Tetrahydrodipicolinate <=> (2S,4S)-4-Hydroxy-2,3,4,5-tetrahydrodipicolinate. 2,3,4,5-Tetrahydrodipicolinate + NADP+ + H2O <=> (2S,4S)-4-Hydroxy-2,3,4,5-tetrahydrodipicolinate + NADPH + H+ (R04199, EC 1.17.1.8). Catalysed by 4-hydroxy-tetrahydrodipicolinate reductase: NIES932_15710.
Protoanemonin <=> cis-Acetylacrylate. Protoanemonin + H2O <=> cis-Acetylacrylate (R05510, EC 3.1.1.45). Catalysed by carboxymethylenebutenolidase: NIES932_03530.
N-Succinyl-LL-2,6-diaminoheptanedioate <=> N-Succinyl-2-L-amino-6-oxoheptanedioate. N-Succinyl-LL-2,6-diaminoheptanedioate + 2-Oxoglutarate <=> N-Succinyl-2-L-amino-6-oxoheptanedioate + L-Glutamate (R04475, EC 2.6.1.17). Catalysed by acetylornithine/N-succinyldiaminopimelate aminotransferase: NIES932_19230.
cis-4-Carboxymethylenebut-2-en-4-olide <=> 2-Maleylacetate. cis-4-Carboxymethylenebut-2-en-4-olide + H2O <=> 2-Maleylacetate (R03893, EC 3.1.1.45). Catalysed by carboxymethylenebutenolidase: NIES932_03530.
Chloroacetaldehyde <=> Chloroacetic acid. Chloroacetaldehyde + NAD+ + H2O <=> Chloroacetic acid + NADH + H+ (R05286, EC 1.2.1.3). Catalysed by aldehyde dehydrogenase (NAD+): NIES932_20350.
trans-3-Chloro-2-propene-1-ol <=> trans-3-Chloroallyl aldehyde. trans-3-Chloro-2-propene-1-ol + NAD+ <=> trans-3-Chloroallyl aldehyde + NADH + H+ (R05233, EC 1.1.1.1). Catalysed by S-(hydroxymethyl)glutathione dehydrogenase / alcohol dehydrogenase: NIES932_28160; acetaldehyde dehydrogenase / alcohol dehydrogenase: NIES932_05620.
trans-3-Chloroallyl aldehyde <=> trans-3-Chloroacrylic acid. trans-3-Chloroallyl aldehyde + H2O <=> trans-3-Chloroacrylic acid + 2 H+ (R05237, EC 1.2.1.3). Catalysed by aldehyde dehydrogenase (NAD+): NIES932_20350.
cis-3-Chloro-2-propene-1-ol <=> cis-3-Chloroallyl aldehyde. cis-3-Chloro-2-propene-1-ol + NAD+ <=> cis-3-Chloroallyl aldehyde + NADH + H+ (R05234, EC 1.1.1.1). Catalysed by S-(hydroxymethyl)glutathione dehydrogenase / alcohol dehydrogenase: NIES932_28160; acetaldehyde dehydrogenase / alcohol dehydrogenase: NIES932_05620.
cis-3-Chloroallyl aldehyde <=> cis-3-Chloroacrylic acid. cis-3-Chloroallyl aldehyde + H2O <=> cis-3-Chloroacrylic acid + 2 H+ (R05238, EC 1.2.1.3). Catalysed by aldehyde dehydrogenase (NAD+): NIES932_20350.
cis-2-Chloro-4-carboxymethylenebut-2-en-1,4-olide <=> 2-Chloromaleylacetate. cis-2-Chloro-4-carboxymethylenebut-2-en-1,4-olide + H2O <=> 2-Chloromaleylacetate (R05511, EC 3.1.1.45). Catalysed by carboxymethylenebutenolidase: NIES932_03530.
trans-4-Carboxymethylenebut-2-en-4-olide <=> 2-Maleylacetate. trans-4-Carboxymethylenebut-2-en-4-olide + H2O <=> 2-Maleylacetate (R06838, EC 3.1.1.45). Catalysed by carboxymethylenebutenolidase: NIES932_03530.
2,5-Dichloro-carboxymethylenebut-2-en-4-olide <=> 2,5-Dichloro-4-oxohex-2-enedioate. 2,5-Dichloro-carboxymethylenebut-2-en-4-olide + H2O <=> 2,5-Dichloro-4-oxohex-2-enedioate (R06835, EC 3.1.1.45). Catalysed by carboxymethylenebutenolidase: NIES932_03530.
1-Hydroxymethylnaphthalene <=> 1-Naphthaldehyde. 1-Hydroxymethylnaphthalene + NAD+ <=> 1-Naphthaldehyde + NADH + H+ (R06917, EC 1.1.1.1). Catalysed by S-(hydroxymethyl)glutathione dehydrogenase / alcohol dehydrogenase: NIES932_28160; acetaldehyde dehydrogenase / alcohol dehydrogenase: NIES932_05620.
(2-Naphthyl)methanol <=> 2-Naphthaldehyde. (2-Naphthyl)methanol + NAD+ <=> 2-Naphthaldehyde + NADH + H+ (R06927, EC 1.1.1.1). Catalysed by S-(hydroxymethyl)glutathione dehydrogenase / alcohol dehydrogenase: NIES932_28160; acetaldehyde dehydrogenase / alcohol dehydrogenase: NIES932_05620.
Phenylacetonitrile <=> 2-Phenylacetamide. Phenylacetonitrile + H2O <=> 2-Phenylacetamide (R07854, EC 4.2.1.84). Catalysed by nitrile hydratase subunit alpha: nthA; nitrile hydratase subunit beta: nthB.
2-Phenylacetamide <=> Phenylacetic acid. 2-Phenylacetamide + H2O <=> Phenylacetic acid + Ammonia (R02540, EC 3.5.1.4). Catalysed by amidase: NIES932_27080.
alpha-Oxo-benzeneacetic acid <=> Benzaldehyde. alpha-Oxo-benzeneacetic acid <=> Benzaldehyde + CO2 (R01764, EC 4.1.1.7). Catalysed by benzoylformate decarboxylase: NIES932_25050.
Bromoxynil <=> 3,5-Dibromo-4-hydroxybenzamide. Bromoxynil + H2O <=> 3,5-Dibromo-4-hydroxybenzamide (R07780, EC 4.2.1.84). Catalysed by nitrile hydratase subunit alpha: nthA; nitrile hydratase subunit beta: nthB.
Benzonitrile <=> Benzamide. Benzonitrile + H2O <=> Benzamide (R05596, EC 4.2.1.84). Catalysed by nitrile hydratase subunit alpha: nthA; nitrile hydratase subunit beta: nthB.
Benzamide <=> Benzoate. Benzamide + H2O <=> Benzoate + Ammonia (R05590, EC 3.5.1.4). Catalysed by amidase: NIES932_27080.
Trinitrotoluene <=> 4-Hydroxylamino-2,6-dinitrotoluene. Trinitrotoluene + 2 NADPH + 2 H+ <=> 4-Hydroxylamino-2,6-dinitrotoluene + 2 NADP+ + H2O (R08014, EC 1.-.-.-). Catalysed by N-ethylmaleimide reductase: NIES932_00790.
Trinitrotoluene <=> 4-Hydroxylamino-2,6-dinitrotoluene. Trinitrotoluene + 2 NADH + 2 H+ <=> 4-Hydroxylamino-2,6-dinitrotoluene + 2 NAD+ + H2O (R08017, EC 1.-.-.-). Catalysed by N-ethylmaleimide reductase: NIES932_00790.
Trinitrotoluene <=> 2-Hydroxylamino-4,6-dinitrotoluene. Trinitrotoluene + 2 NADH + 2 H+ <=> 2-Hydroxylamino-4,6-dinitrotoluene + 2 NAD+ + H2O (R08042, EC 1.-.-.-). Catalysed by N-ethylmaleimide reductase: NIES932_00790.
5-Fluoromuconolactone <=> 2-Maleylacetate. 5-Fluoromuconolactone + H2O <=> 2-Maleylacetate + Hydrofluoric acid (R08120, EC 3.1.1.45). Catalysed by carboxymethylenebutenolidase: NIES932_03530.
4-Fluoromuconolactone <=> 2-Maleylacetate. 4-Fluoromuconolactone + H2O <=> 2-Maleylacetate + Hydrofluoric acid (R08121, EC 3.1.1.45). Catalysed by carboxymethylenebutenolidase: NIES932_03530.
2,3,5-Trichlorodienelactone <=> 2,3,5-Trichloromaleylacetate. 2,3,5-Trichlorodienelactone + H2O <=> 2,3,5-Trichloromaleylacetate (R09136, EC 3.1.1.45). Catalysed by carboxymethylenebutenolidase: NIES932_03530.
3-Chloro-2-methyldienelactone <=> 3-Chloro-2-methylmaleylacetate. 3-Chloro-2-methyldienelactone + H2O <=> 3-Chloro-2-methylmaleylacetate (R09220, EC 3.1.1.45). Catalysed by carboxymethylenebutenolidase: NIES932_03530.
2-Chloro-5-methyl-cis-dienelactone <=> 2-Chloro-5-methylmaleylacetate. 2-Chloro-5-methyl-cis-dienelactone + H2O <=> 2-Chloro-5-methylmaleylacetate (R09222, EC 3.1.1.45). Catalysed by carboxymethylenebutenolidase: NIES932_03530.
Methanesulfonic acid <=> Sulfite. Methanesulfonic acid + Reduced FMN + Oxygen <=> FMN + Sulfite + H2O + Formaldehyde (R10206, EC 1.14.14.34, 1.14.14.5). Catalysed by FMN reductase: NIES932_26550; alkanesulfonate monooxygenase: NIES932_26540.

## Modules complete in this genome
Pentose phosphate pathway (Pentose phosphate cycle) (M00004)
Pentose phosphate pathway, oxidative phase, glucose-6P => ribulose-5P (M00006)
Pentose phosphate pathway, non-oxidative phase, fructose-6P => ribose-5P (M00007)
Assimilatory nitrate reduction, nitrate => ammonia (M00531)
Reductive pentose phosphate cycle (Calvin cycle) (M00165)
